alpha-Linolenic acid metabolism - Escherichia coli O150:H5 SE15 (commensal)
KEGG pathway ese00592
Organism: Escherichia coli O150:H5 SE15 (commensal) (Prokaryotes > Bacteria > Enterobacteria > Escherichia)
Projected from a reference pathway through KEGG orthologs, so not all of it need apply to this organism.
Class: Metabolism > Lipid metabolism

[Reactions]
  3-Oxo-OPC8-CoA => OPC6-CoA. OPC6-CoA + Acetyl-CoA <=> CoA + 3-Oxo-OPC8-CoA (R07891, EC 2.3.1.16). Catalysed by acetyl-CoA acyltransferase: ECSF_2218, ECSF_3702.
  3-Oxo-OPC6-CoA => OPC4-CoA. OPC4-CoA + Acetyl-CoA <=> CoA + 3-Oxo-OPC6-CoA (R07895, EC 2.3.1.16). Catalysed by acetyl-CoA acyltransferase: ECSF_2218, ECSF_3702.
  3-Oxo-OPC4-CoA => (+)-7-Isojasmonic acid CoA. (+)-7-Isojasmonic acid CoA + Acetyl-CoA <=> CoA + 3-Oxo-OPC4-CoA (R07899, EC 2.3.1.16). Catalysed by acetyl-CoA acyltransferase: ECSF_2218, ECSF_3702.
  Phosphatidylcholine => (9Z,12Z,15Z)-Octadecatrienoic acid. Phosphatidylcholine + H2O <=> 1-Acyl-sn-glycero-3-phosphocholine + (9Z,12Z,15Z)-Octadecatrienoic acid (R07859, EC 3.1.1.4). Catalysed by phospholipase A1/A2: ECSF_3660.
  Phosphatidylcholine => (9Z,12Z,15Z)-Octadecatrienoic acid. Phosphatidylcholine + H2O <=> 2-Acyl-sn-glycero-3-phosphocholine + (9Z,12Z,15Z)-Octadecatrienoic acid (R07860, EC 3.1.1.32). Catalysed by phospholipase A1/A2: ECSF_3660.
